One subsystem of eciCW773-basic (HanhanXioyoge/ECOMAP), a genome-scale metabolic model of Corynebacterium glutamicum ATCC 13032: 16 reactions and 1 gene.
The model file names no subsystems; reactions are grouped by the subsystem or pathway that their identifiers have in BiGG, VMH, KEGG or MetaCyc, so a group may be only a fragment of its pathway.

reaction | equation | compartment | EC | gene rule | PMID
L-proline transport out via proton antiport | H+ [extracellular space] + L-Proline [cytosol] -> H+ [cytosol] + L-Proline [extracellular space] | several | - | - | -
PTS system, sucrose-specific IIA component | H2O [cytosol] + Sucrose [extracellular space] -> D-Fructose 6-phosphate [cytosol] + D-Glucose 6-phosphate [cytosol] | several | 2.7.1.69 | Cgl3036 | -
L-trp transport via ABC system | ATP [cytosol] + H2O [cytosol] + L-Tryptophan [extracellular space] -> ADP [cytosol] + H+ [cytosol] + Phosphate [cytosol] + L-Tryptophan [cytosol] | several | - | - | -
phospho-L-tyrosine phosphatase | ATP [cytosol] + H2O [cytosol] + L-Tyrosine [extracellular space] -> ADP [cytosol] + H+ [cytosol] + Phosphate [cytosol] + L-Tyrosine [cytosol] | several | - | - | -
adenosine transport in via proton symport, reversible | Adenosine [extracellular space] + H+ [extracellular space] -> Adenosine [cytosol] + H+ [cytosol] | several | - | - | -
adenosine transport in via proton symport, reversible (reversible) | Adenosine [cytosol] + H+ [cytosol] -> Adenosine [extracellular space] + H+ [extracellular space] | several | - | - | -
biotin-carboxyl-carrier-protein:carbon-dioxide ligase (ADP-forming) | ATP [cytosol] + Holo-[carboxylase] [extracellular space] + Bicarbonate [cytosol] -> ADP [cytosol] + Carboxybiotin-carboxyl-carrier protein [cytosol] + H+ [cytosol] + Phosphate [cytosol] | several | - | - | -
biotin-carboxyl-carrier-protein:carbon-dioxide ligase (ADP-forming) (reversible) | ADP [cytosol] + Carboxybiotin-carboxyl-carrier protein [cytosol] + H+ [cytosol] + Phosphate [cytosol] -> ATP [cytosol] + Holo-[carboxylase] [extracellular space] + Bicarbonate [cytosol] | several | - | - | -
BIOTIN_t | ATP [cytosol] + Biotin [extracellular space] + H2O [cytosol] -> ADP [cytosol] + Biotin [cytosol] + H+ [cytosol] + Phosphate [cytosol] | several | - | - | -
Zinc (Zn+2) ABC transporter, efflux | ATP [cytosol] + Biotin [cytosol] + H2O [cytosol] -> ADP [cytosol] + Biotin [extracellular space] + H+ [cytosol] + Phosphate [cytosol] | several | - | - | -
zinc transport in via permease (no H+) | Biotin [extracellular space] -> Biotin [cytosol] | several | - | - | -
zinc (Zn+2) transport out via proton antiport | Biotin [cytosol] + H+ [extracellular space] -> Biotin [extracellular space] + H+ [cytosol] | several | - | - | -
inosine transport in via proton symport, reversible | H+ [extracellular space] + Inosine [extracellular space] -> H+ [cytosol] + Inosine [cytosol] | several | - | - | -
inosine transport in via proton symport, reversible (reversible) | H+ [cytosol] + Inosine [cytosol] -> H+ [extracellular space] + Inosine [extracellular space] | several | - | - | -
L-ser transport via ABC system | ATP [cytosol] + H2O [cytosol] + L-Serine [extracellular space] -> ADP [cytosol] + H+ [cytosol] + Phosphate [cytosol] + L-Serine [cytosol] | several | - | - | -
L-ser transport out via proton antiport | H+ [extracellular space] + L-Serine [cytosol] -> H+ [cytosol] + L-Serine [extracellular space] | several | - | - | -

Subsystem: Transport